One subsystem of 2702.446 (emmamglass/bacterialvaginosis_interactions), a genome-scale metabolic model of Gardnerella vaginalis: 63 reactions and 54 genes.
The model file names no subsystems; reactions are grouped by the subsystem or pathway that their identifiers have in BiGG, VMH, KEGG or MetaCyc, so a group may be only a fragment of its pathway.
Identifiers like gak:X907_0578 are KEGG genes, often of other species, which seem to stand in for this genome's matching genes.

1. Sulfate Adenylyltransferase, EC 2.7.7.4
   PPi + APS => Sulfate + ATP  (cytosol)
   Genes: gak:X907_0578 or pmob:HG718_01310 or abq:ABAZ39_06030 or azt:TSH58p_03810 or rpe:RPE_1761

2. Adenylylsulfate Kinase, EC 2.7.1.25
   ATP + APS <=> 3-phosphoadenylylsulfate + ADP + H+  (cytosol)
   Genes: gak:X907_0578 or pmob:HG718_01310 or abq:ABAZ39_06030 or azt:TSH58p_03810 or rpe:RPE_1761

3. 2'-Deoxyinosine-5'-triphosphate pyrophosphohydrolase, EC 3.6.1.-, 3.6.1.19
   dITP + H2O => dIMP + PPi + 2 H+  (cytosol)
   Genes: cst:CLOST_0588 or gva:HMPREF0424_0340

4. GTP diphosphohydrolase (diphosphate-forming), EC 3.6.1.19, 3.6.1.8
   GTP + H2O => GMP + PPi + 2 H+  (cytosol)
   Genes: cst:CLOST_0588 or gva:HMPREF0424_0340

5. Guanylate Kinase, EC 2.7.4.8
   ATP + H+ + GMP <=> ADP + GDP  (cytosol)
   Genes: gva:HMPREF0424_0915

6. 5'-AMP nucleotidase, EC 3.1.3.5
   H2O + GMP <=> Phosphate + Guanosine  (cytosol)
   Genes: bana:BARAN1_0251

7. Guanosine ribohydrolase, EC 3.2.2.1
   Guanosine + H2O <=> Guanine + beta-D-Ribofuranose  (cytosol)
   Genes: gva:HMPREF0424_0319 or gva:HMPREF0424_0577 or gva:HMPREF0424_1044

8. Diphosphate 5-Phospho-Alpha-D-Ribosyltransferase, EC 2.4.2.22, 2.4.2.7, 2.4.2.8
   PRPP + Guanine => PPi + H+ + GMP  (cytosol)
   Genes: syf:Synpcc7942_2454 or gva:HMPREF0424_1133 or gva:HMPREF0424_0834 or gva:HMPREF0424_0364

9. Guanine Deaminase, EC 3.5.4.3
   H2O + H+ + Guanine => NH3 + XAN  (cytosol)
   Genes: rru:Rru_A0650

10. RXN0-363, EC 3.2.2.1, 3.2.2.8
   Xanthosine + H2O <=> D-Ribose + XAN  (cytosol)
   Genes: gva:HMPREF0424_0319 or gva:HMPREF0424_0577 or gva:HMPREF0424_1044

11. Xmp:Pyrophosphate Phosphoribosyltransferase, EC 2.4.2.22, 2.4.2.8
   PRPP + XAN => PPi + H+ + XMP  (cytosol)
   Genes: gva:HMPREF0424_1133 or gva:HMPREF0424_0364

12. IMP dehydrogenase, EC 1.1.1.205
   H2O + NAD + IMP <=> NADH + H+ + XMP  (cytosol)
   Genes: gva:HMPREF0424_1082 or gva:HMPREF0424_0814

13. Gmp Synthetase, EC 6.3.4.1, 6.3.5.2
   ATP + NH3 + XMP => PPi + AMP + 3 H+ + GMP  (cytosol)
   Genes: gva:HMPREF0424_0626

14. GMP synthase, EC 6.3.5.2
   H2O + ATP + L-Glutamine + XMP => PPi + AMP + L-Glutamate + 3 H+ + GMP  (cytosol)
   Genes: gva:HMPREF0424_0626

15. Xanthosine 5'-Phosphate Phosphohydrolase, EC 3.1.3.5
   H2O + XMP => Phosphate + Xanthosine  (cytosol)
   Genes: bana:BARAN1_0251

16. Inosinase, EC 3.2.2.1, 3.2.2.2
   Inosine + H2O <=> HYXN + beta-D-Ribofuranose  (cytosol)
   Genes: gva:HMPREF0424_0319 or gva:HMPREF0424_0577 or gva:HMPREF0424_1044

17. Hypoxanthine Phosphoribosyltransferase, EC 2.4.2.8
   PRPP + HYXN => PPi + H+ + IMP  (cytosol)
   Genes: gva:HMPREF0424_1133

18. ADENYLOSUCCINATE-SYNTHASE-RXN, EC 6.3.4.4
   GTP + L-Aspartate + IMP => GDP + Adenylosuccinate + Phosphate + 2 H+  (cytosol)
   Genes: gva:HMPREF0424_0115

19. 6-N-(1,2-dicarboxyethyl)AMP AMP-lyase, EC 4.3.2.2
   Adenylosuccinate <=> AMP + Fumarate  (cytosol)
   Genes: gva:HMPREF0424_0707

20. 6-N-(1,2-Dicarboxyethyl)Amp Amp-Lyase, EC 4.3.2.2
   SAICAR <=> Fumarate + AICAR  (cytosol)
   Genes: gva:HMPREF0424_0707

21. 10-Formyltetrahydrofolate:5'-phosphoribosyl-5-amino-4-, EC 2.1.2.3
   10-Formyltetrahydrofolate + AICAR <=> FAICAR + Tetrahydrofolate  (cytosol)
   Genes: gva:HMPREF0424_0832

22. Phosphoribosylglycinamide Formyltransferase, EC 2.1.2.2
   10-Formyltetrahydrofolate + GAR <=> H+ + Tetrahydrofolate + N-Formyl-GAR  (cytosol)
   Genes: gva:HMPREF0424_1029

23. Phosphoribosylformylglycinamidine Synthase, EC 6.3.5.3
   N-Formyl-GAR + H2O + ATP + L-Glutamine => ADP + Phosphate + L-Glutamate + H+ + 5'-Phosphoribosylformylglycinamidine  (cytosol)
   Genes: gva:HMPREF0424_1031

24. Phosphoribosylformylglycinamidine Cyclo-Ligase, EC 6.3.3.1
   5'-Phosphoribosylformylglycinamidine + ATP <=> AIR + ADP + Phosphate + H+  (cytosol)
   Genes: gva:HMPREF0424_1033

25. 5-Amino-1-(5-Phospho-D-Ribosyl)Imidazole:Carbon-Dioxide Ligase (Adp-Forming), EC 6.3.4.18
   ATP + H2CO3 + AIR => 5-phosphoribosyl-5-carboxyaminoimidazole + ADP + Phosphate + 2 H+  (cytosol)
   Genes: gva:HMPREF0424_1039

26. IMP 1,2-hydrolase (decyclizing), EC 2.1.2.3, 3.5.4.10
   FAICAR => H2O + IMP  (cytosol)
   Genes: gva:HMPREF0424_0832

27. 5'-AMP nucleotidase, EC 3.1.3.5, 3.1.3.99
   H2O + IMP <=> Phosphate + Inosine  (cytosol)
   Genes: bana:BARAN1_0251

28. N-Ribosyladenine Ribohydrolase, EC 3.2.2.1, 3.2.2.7
   Adenosine + H2O <=> Adenine + beta-D-Ribofuranose  (cytosol)
   Genes: gva:HMPREF0424_0319 or gva:HMPREF0424_0577 or gva:HMPREF0424_1044

29. ADENPRIBOSYLTRAN-RXN, EC 2.4.2.7, 2.4.2.8
   PRPP + Adenine => PPi + AMP + H+  (cytosol)
   Genes: syf:Synpcc7942_2454 or gva:HMPREF0424_1133 or gva:HMPREF0424_0834

30. Amp Phosphoribohydrolase, EC 3.2.2.4
   H2O + AMP <=> alpha-D-Ribose 5-phosphate + Adenine  (cytosol)
   Genes: xpo:XPG1_2741

31. Inosine 5'-triphosphate pyrophosphohydrolase, EC 3.6.1.-, 3.6.1.19, 3.6.1.8
   ITP + H2O => IMP + PPi + 2 H+  (cytosol)
   Genes: cst:CLOST_0588 or gva:HMPREF0424_0340

32. Adenylate Cyclase, Nucleus, EC 4.6.1.1
   ATP => cAMP + PPi + H+  (cytosol)
   Genes: ter:Tery_3412 or aba:Acid345_2395 or lfs:HFV01_24045 or arp:NIES39_A07050

33. Guanylate Cyclase, Nucleus, EC 4.6.1.1, 4.6.1.2
   GTP => cGMP + PPi + H+  (cytosol)
   Genes: ter:Tery_3412 or aba:Acid345_2395 or lfs:HFV01_24045 or arp:NIES39_A07050

34. Atp:Damp Phosphotransferase, EC 2.7.4.11, 2.7.4.3
   dAMP + ATP + H+ <=> dADP + ADP  (cytosol)
   Genes: gva:HMPREF0424_0272

35. 2'-Deoxyadenosine 5'-diphosphate:oxidized-thioredoxin, EC 1.17.4.1
   ADP + trdrd <=> H2O + dADP + trdox  (cytosol)
   Genes: gva:HMPREF0424_0176 or jpo:G7058_09485 or gva:HMPREF0424_0177 or kcr:Kcr_0134

36. dATP:pyruvate 2-O-phosphotransferase, EC 2.7.1.40
   Phosphoenolpyruvate + H+ + dADP <=> dATP + Pyruvate  (cytosol)
   Genes: gva:HMPREF0424_0607

37. GTP:pyruvate 2-O-phosphotransferase, EC 2.7.1.40
   GDP + Phosphoenolpyruvate + H+ <=> Pyruvate + GTP  (cytosol)
   Genes: gva:HMPREF0424_0607

38. dATP:pyruvate O2-phosphotransferase, EC 2.7.1.40
   Phosphoenolpyruvate + H+ + dGDP <=> Pyruvate + dGTP  (cytosol)
   Genes: gva:HMPREF0424_0607

39. 2'-Deoxyguanosine 5'-triphosphate diphosphohydrolase, EC 3.6.1.-, 3.6.1.19
   dGTP + H2O => dGMP + PPi + 2 H+  (cytosol)
   Genes: cst:CLOST_0588 or gva:HMPREF0424_0340

40. Dgmp Phosphotransferase, EC 2.7.4.12, 2.7.4.8
   ATP + H+ + dGMP <=> ADP + dGDP  (cytosol)
   Genes: gva:HMPREF0424_0915

41. 2'-Deoxyguanosine 5'-diphosphate:oxidized-thioredoxin, EC 1.17.4.1
   GDP + trdrd <=> dGDP + H2O + trdox  (cytosol)
   Genes: gva:HMPREF0424_0176 or jpo:G7058_09485 or gva:HMPREF0424_0177 or kcr:Kcr_0134

42. 2'-Deoxyguanosine 5'-monophosphate phosphohydrolase, EC 3.1.3.5
   H2O + dGMP => Deoxyguanosine + Phosphate  (cytosol)
   Genes: bana:BARAN1_0251

43. dGTP triphosphohydrolase, EC 3.1.5.1
   H2O + dGTP <=> Triphosphate + Deoxyguanosine + H+  (cytosol)
   Genes: gva:HMPREF0424_1051

44. Adenylokinase, EC 2.7.4.3
   ATP + AMP + H+ <=> 2 ADP  (cytosol)
   Genes: gva:HMPREF0424_0272

45. 1-(5'-Phosphoribosyl)-5-Amino-4-Imidazolecarboxamide:Pyrophosphate Phosphoribosyltransferase, EC 2.4.2.7
   5-Amino-4-imidazolecarboxyamide + PRPP => AICAR + PPi + H+  (cytosol)
   Genes: syf:Synpcc7942_2454 or gva:HMPREF0424_0834

46. Allantoinase, EC 3.5.2.5
   (S)-(+)-allantoin + H2O => Allantoate + H+  (cytosol)
   Genes: gva:HMPREF0424_0775

47. Allantoate deiminase, EC 3.5.3.9
   H2O + 2 H+ + Allantoate <=> Ureidoglycine + CO2 + NH3  (cytosol)
   Genes: gva:HMPREF0424_0773

48. 3.6.4.9-RXN, EC 3.6.1.15, 3.6.1.3, 3.6.1.5
   H2O + ATP => ADP + Phosphate + H+  (cytosol)
   Genes: cmq:B840_02390 or mbur:EQU24_09900 or opr:Ocepr_0567 or cki:Calkr_2296

49. Gtp Diphosphokinase, EC 2.7.6.5
   ATP + GTP <=> AMP + 2 H+ + Guanosine 5'-triphosphate,3'-diphosphate  (cytosol)
   Genes: gva:HMPREF0424_0704 or gva:HMPREF0424_1091

50. Guanosine-5'-Triphosphate,3'-Diphosphate Pyrophosphatase, EC 3.6.1.11, 3.6.1.40
   Guanosine 5'-triphosphate,3'-diphosphate + H2O => Guanosine 3',5'-bis(diphosphate) + Phosphate + H+  (cytosol)
   Genes: gva:HMPREF0424_0667

51. Guanosine-3',5'-bis(diphosphate) 3'-pyrophosphohydrolase, EC 3.1.7.2
   H2O + Guanosine 3',5'-bis(diphosphate) => PPi + GDP  (cytosol)
   Genes: gva:HMPREF0424_0704

52. Phosphoribosylaminoimidazole-Succinocarboxamide Synthetase, EC 6.3.2.6
   5'-Phosphoribosyl-4-carboxy-5-aminoimidazole + ATP + L-Aspartate => ADP + Phosphate + 2 H+ + SAICAR  (cytosol)
   Genes: gva:HMPREF0424_1030

53. P1,P4-Bis(5'-nucleosyl)-tetraphosphate nucleotidohydrolase, EC 3.6.1.17
   XppppX + H2O => H+ + XMP + XTP  (cytosol)
   Genes: pas:Pars_2202

54. XTP pyrophosphohydrolase, EC 3.6.1.-, 3.6.1.19, 3.6.1.66
   XTP + H2O => XMP + PPi + 2 H+  (cytosol)
   Genes: cst:CLOST_0588 or gva:HMPREF0424_0340

55. Bis(5'-Nucleosyl)-Tetraphosphatase (Asymmetrical), EC 3.6.1.17
   GppppG + H2O => GTP + H+ + GMP  (cytosol)
   Genes: pas:Pars_2202

56. 5'-Nucleotidase, EC 3.1.3.5
   H2O + AMP => Phosphate + Adenosine  (cytosol)
   Genes: bana:BARAN1_0251

57. 2'-Deoxyadenosine 5'-monophosphate phosphohydrolase, EC 3.1.3.5
   H2O + dAMP => Deoxyadenosine + Phosphate  (cytosol)
   Genes: bana:BARAN1_0251

58. APS:ATP adenylyltransferase, EC 2.7.7.53
   ATP + APS => Sulfate + H+ + AppppA  (cytosol)
   Genes: noy:EXE57_16890

59. P1,P4-Bis(5'-Adenosyl)-Tetraphosphate Adenylohydrolase, EC 3.6.1.17, 3.6.1.61
   AppppA + H2O <=> ATP + AMP + H+  (cytosol)
   Genes: pas:Pars_2202

60. ADP:ATP adenylyltransferase, EC 2.7.7.53
   ATP + ADP => Phosphate + H+ + AppppA  (cytosol)
   Genes: noy:EXE57_16890

61. Glutamine Ribosylpyrophosphate 5-Phosphate Amidotransferase, EC 2.4.2.14
   H2O + L-Glutamine + PRPP => PPi + L-Glutamate + H+ + 5-Phosphoribosylamine  (cytosol)
   Genes: gva:HMPREF0424_1032

62. Phosphoribosylglycinamide Synthetase, EC 6.3.4.13
   5-Phosphoribosylamine + ATP + Glycine => GAR + ADP + Phosphate + H+  (cytosol)
   Genes: gva:HMPREF0424_1034

63. 5-carboxyamino-1-(5-phospho-D-ribosyl)imidazole carboxymutase, EC 5.4.99.18
   5'-Phosphoribosyl-4-carboxy-5-aminoimidazole => H+ + 5-phosphoribosyl-5-carboxyaminoimidazole  (cytosol)
   Genes: gva:HMPREF0424_1038

Genes: gva:HMPREF0424_0319, gva:HMPREF0424_0577, gva:HMPREF0424_1044, gak:X907_0578, pmob:HG718_01310, abq:ABAZ39_06030, azt:TSH58p_03810, rpe:RPE_1761, cst:CLOST_0588, gva:HMPREF0424_0340, ter:Tery_3412, aba:Acid345_2395, lfs:HFV01_24045, arp:NIES39_A07050, gva:HMPREF0424_0272, gva:HMPREF0424_0115, syf:Synpcc7942_2454, gva:HMPREF0424_1133, gva:HMPREF0424_0834, gva:HMPREF0424_0364, gva:HMPREF0424_0176, jpo:G7058_09485, gva:HMPREF0424_0177, kcr:Kcr_0134, gva:HMPREF0424_0667, gva:HMPREF0424_0775, gva:HMPREF0424_1033, gva:HMPREF0424_1082, gva:HMPREF0424_0814, cmq:B840_02390, mbur:EQU24_09900, opr:Ocepr_0567, cki:Calkr_2296, gva:HMPREF0424_0626, gva:HMPREF0424_0915, gva:HMPREF0424_1031, gva:HMPREF0424_0832, gva:HMPREF0424_0773, gva:HMPREF0424_1039, gva:HMPREF0424_0704, gva:HMPREF0424_1091, gva:HMPREF0424_0707, rru:Rru_A0650, gva:HMPREF0424_1030, pas:Pars_2202, gva:HMPREF0424_1034, bana:BARAN1_0251, noy:EXE57_16890, gva:HMPREF0424_1029, gva:HMPREF0424_1032, gva:HMPREF0424_1038, xpo:XPG1_2741, gva:HMPREF0424_0607, gva:HMPREF0424_1051

Subsystem: Purine metabolism